Inositol phosphate metabolism in Campylobacter coli LMG 9854
Subsystem of AGORA2 Campylobacter coli LMG 9854, a genome-scale metabolic model of Campylobacter coli LMG 9854, version 2.01. It holds 5 reactions and 6 genes.

1. 1-Phosphatidyl-1D-Myo-Inositol-3, 4-Bisphosphate 4-Phosphohydrolase, EC 3.1.3.66
   H2O + 1-phosphatidyl-1D-myo-inositol 3,4-bisphosphate(5-) → 1-phosphatidyl-1D-myo-inositol 3-phosphate(3-) + phosphate  (cytosol)
   Genes: CCO75_RS03185

2. Inositol-1, 4, 5-Trisphosphate 3-Kinase
   ATP + 1D-myo-inositol 1,4,5-trisphosphate(6-) → ADP + H+ + 1D-myo-inositol 1,3,4,5-tetrakisphosphate(8-)  (cytosol)
   Genes: FOC43_RS03620 or CCO75_RS02515

3. Inositol-3, 4-Bisphosphate 4-Phosphatase, EC 3.1.3.66
   H2O + 1D-myo-Inositol 3,4-bisphosphate → 1D-myo-inositol 3-phosphate(2-) + phosphate  (cytosol)
   Genes: CCO75_RS03185

4. myo-Inositol-hexakisphosphate 6-phosphohydrolase
   H2O + myo-inositol hexakisphosphate(12-) ⇌ myo-inositol 1,3,4,5,6-pentakisphosphate(10-) + phosphate  (cytosol)
   Genes: CCO75_RS07650 or CCO75_RS08700

5. ATP:1-phosphatidyl-1D-myo-inositol-4-phosphate 5-phosphotransferase
   ATP + 1-phosphatidyl-1D-myo-inositol 4-phosphate(3-) ⇌ ADP + H+ + phosphatidylinositol 4,5-bisphosphate  (cytosol)
   Genes: FOC43_RS05530